# Nucleotide metabolism - Saimiri boliviensis boliviensis (Bolivian squirrel monkey)
KEGG pathway sbq01232
Organism: Saimiri boliviensis boliviensis (Bolivian squirrel monkey) (Eukaryotes > Animals > Mammals > Primates)
Genes are placed on KEGG's reference pathway by orthology. The organism may not use every step.
Class: Pathway map

Deoxyribonucleotide biosynthesis, ADP/GDP/CDP/UDP => dATP/dGTP/dCTP/dUTP (module M00053, complete in this genome):
1. ADP => dADP. dADP + Thioredoxin disulfide + H2O <=> Thioredoxin + ADP (R02017, EC 1.17.4.1). Catalysed by ribonucleoside-diphosphate reductase subunit M1: RRM1 (101047207); ribonucleoside-diphosphate reductase subunit M2: RRM2 (101041324), RRM2B (101045651), 101053858.
2. dADP <=> dATP. ATP + dADP <=> ADP + dATP (R01137, EC 2.7.4.6). Catalysed by nucleoside-diphosphate kinase: 101038455, NME6 (101039895), NME4 (101050109), NME3 (101050339), NME7 (101052780), NME1 (104651929); adenylate/nucleoside-diphosphate kinase: AK9 (101044865).
3. New starting compound: GDP => dGDP. dGDP + Thioredoxin disulfide + H2O <=> GDP + Thioredoxin (R02019, EC 1.17.4.1). Catalysed by ribonucleoside-diphosphate reductase subunit M1: RRM1; ribonucleoside-diphosphate reductase subunit M2: RRM2, RRM2B, 101053858.
4. dGDP <=> dGTP. ATP + dGDP <=> ADP + dGTP (R01857, EC 2.7.4.6). Catalysed by nucleoside-diphosphate kinase: 101038455, NME6, NME4, NME3, NME7, NME1; adenylate/nucleoside-diphosphate kinase: AK9.
5. New starting compound: CDP => dCDP. dCDP + Thioredoxin disulfide + H2O <=> Thioredoxin + CDP (R02024, EC 1.17.4.1). Catalysed by ribonucleoside-diphosphate reductase subunit M1: RRM1; ribonucleoside-diphosphate reductase subunit M2: RRM2, RRM2B, 101053858.
6. dCDP <=> dCTP. ATP + dCDP <=> ADP + dCTP (R02326, EC 2.7.4.6). Catalysed by nucleoside-diphosphate kinase: 101038455, NME6, NME4, NME3, NME7, NME1; adenylate/nucleoside-diphosphate kinase: AK9.
7. New starting compound: UDP <=> dUDP. dUDP + Thioredoxin disulfide + H2O <=> Thioredoxin + UDP (R02018, EC 1.17.4.1). Catalysed by ribonucleoside-diphosphate reductase subunit M1: RRM1; ribonucleoside-diphosphate reductase subunit M2: RRM2, RRM2B, 101053858.
8. dUDP <=> dUTP. ATP + dUDP <=> ADP + dUTP (R02331, EC 2.7.4.6). Catalysed by nucleoside-diphosphate kinase: 101038455, NME6, NME4, NME3, NME7, NME1; adenylate/nucleoside-diphosphate kinase: AK9.

Adenine ribonucleotide degradation, AMP => Urate (module M00958, complete in this genome):
1. AMP => IMP. AMP + H2O <=> IMP + Ammonia (R00181, EC 3.5.4.6). Catalysed by AMP deaminase: AMPD2 (101032427), AMPD1 (101036228), AMPD3 (101050036).
2. IMP => Inosine. IMP + H2O <=> Inosine + Orthophosphate (R01126, EC 3.1.3.5). Catalysed by 5'-nucleotidase: NT5C1A (101032446), NT5C (101041350), NT5C2 (101047309), NT5M (101047796), 101051166, NT5C1B (101053988); 5'-nucleotidase: NT5E (101052536).
3. From the substrate of step 1: AMP => Adenosine. AMP + H2O <=> Adenosine + Orthophosphate (R00183, EC 3.1.3.5). Catalysed by 5'-nucleotidase: NT5C1A, NT5C, NT5C2, NT5M, 101051166, NT5C1B; 5'-nucleotidase: NT5E.
4. Adenosine => Inosine. Adenosine + H2O <=> Inosine + Ammonia (R01560, EC 3.5.4.4). Catalysed by adenosine deaminase: ADA (101044764); purine-nucleoside/S-methyl-5'-thioadenosine phosphorylase / adenosine deaminase: LACC1 (101049498); adenosine deaminase CECR1: CECR1 (101033472).
5. Inosine <=> Hypoxanthine. Inosine + Orthophosphate <=> Hypoxanthine + alpha-D-Ribose 1-phosphate (R01863, EC 2.4.2.1). Catalysed by purine-nucleoside phosphorylase: PNP (101028213); purine-nucleoside/S-methyl-5'-thioadenosine phosphorylase / adenosine deaminase: LACC1.
6. Hypoxanthine => Xanthine. Hypoxanthine + NAD+ + H2O <=> Xanthine + NADH + H+ (R01768, EC 1.17.1.4). Catalysed by xanthine dehydrogenase/oxidase: XDH (101044169). Alternatively: Hypoxanthine + Oxygen + H2O <=> Xanthine + Hydrogen peroxide (R01769, EC 1.17.3.2). Catalysed by xanthine dehydrogenase/oxidase: XDH.
7. Xanthine => Urate. Xanthine + NAD+ + H2O <=> Urate + NADH + H+ (R02103, EC 1.17.1.4). Catalysed by xanthine dehydrogenase/oxidase: XDH. Alternatively: Xanthine + H2O + Oxygen <=> Urate + Hydrogen peroxide (R02107, EC 1.17.3.2). Catalysed by xanthine dehydrogenase/oxidase: XDH.

Pyrimidine deoxyribonucleotide biosynthesis, UDP => dTTP (module M00938, complete in this genome):
1. UDP <=> dUDP. Reaction R02018 (RRM1, RRM2, RRM2B, 101053858), as in step 7 of module M00053.
2. dUDP <=> dUTP. Reaction R02331 (101038455, NME6, NME4, NME3, NME7, NME1, AK9), as in step 8 of module M00053.
3. dUTP => dUMP. dUTP + H2O <=> dUMP + Diphosphate (R02100, EC 3.6.1.23). Catalysed by dUTP diphosphatase: DUT (101035274).
4. dUMP => dTMP. dUMP + 5,10-Methylenetetrahydrofolate <=> Dihydrofolate + dTMP (R02101, EC 2.1.1.45). Catalysed by thymidylate synthase: TYMS (101027722).
5. dTMP => dTDP. ATP + dTMP <=> ADP + dTDP (R02094, EC 2.7.4.9). Catalysed by dTMP kinase: DTYMK (101033829).
6. dTDP <=> dTTP. ATP + dTDP <=> ADP + dTTP (R02093, EC 2.7.4.6). Catalysed by nucleoside-diphosphate kinase: 101038455, NME6, NME4, NME3, NME7, NME1; adenylate/nucleoside-diphosphate kinase: AK9.

Adenine ribonucleotide biosynthesis, IMP => ADP,ATP (module M00049, complete in this genome):
1. IMP => N6-(1,2-Dicarboxyethyl)-AMP. GTP + IMP + L-Aspartate <=> GDP + Orthophosphate + N6-(1,2-Dicarboxyethyl)-AMP (R01135, EC 6.3.4.4). Catalysed by adenylosuccinate synthase: ADSSL1 (101030132), ADSS (101039622).
2. N6-(1,2-Dicarboxyethyl)-AMP => AMP. N6-(1,2-Dicarboxyethyl)-AMP <=> Fumarate + AMP (R01083, EC 4.3.2.2). Catalysed by adenylosuccinate lyase: ADSL (104652148).
3. AMP <=> ADP. ATP + AMP <=> 2 ADP (R00127, EC 2.7.4.3). Catalysed by adenylate kinase: AK8 (101028537), AK7 (101030740), AK4 (101030891), AK5 (101030996), AK2 (101034993), AK1 (101038508); adenylate kinase: AK6 (101029545); adenylate/nucleoside-diphosphate kinase: AK9. Alternatively: Nucleoside triphosphate + AMP <=> NDP + ADP (R00333, EC 2.7.4.10). Catalysed by nucleoside-triphosphate--adenylate kinase: AK3 (101028212).
4. ADP <=> ATP. ATP + NDP <=> ADP + Nucleoside triphosphate (R00331, EC 2.7.4.6). Catalysed by nucleoside-diphosphate kinase: 101038455, NME6, NME4, NME3, NME7, NME1; adenylate/nucleoside-diphosphate kinase: AK9.

Guanine ribonucleotide biosynthesis, IMP => GDP,GTP (module M00050, complete in this genome):
1. IMP => Xanthosine 5'-phosphate. IMP + NAD+ + H2O <=> Xanthosine 5'-phosphate + NADH + H+ (R01130, EC 1.1.1.205). Catalysed by IMP dehydrogenase: IMPDH2 (101029074), 101047620.
2. Xanthosine 5'-phosphate => GMP. ATP + Xanthosine 5'-phosphate + Ammonia <=> AMP + Diphosphate + GMP (R01230, EC 6.3.5.2). Catalysed by GMP synthase (glutamine-hydrolysing): GMPS (101047551). Alternatively: ATP + Xanthosine 5'-phosphate + L-Glutamine + H2O <=> AMP + Diphosphate + GMP + L-Glutamate (R01231, EC 6.3.5.2). Catalysed by GMP synthase (glutamine-hydrolysing): GMPS.
3. GMP <=> GDP. ATP + GMP <=> ADP + GDP (R00332, EC 2.7.4.8). Catalysed by guanylate kinase: GUK1 (101034138).
4. GDP <=> GTP. ATP + GDP <=> ADP + GTP (R00330, EC 2.7.4.6). Catalysed by nucleoside-diphosphate kinase: 101038455, NME6, NME4, NME3, NME7, NME1; adenylate/nucleoside-diphosphate kinase: AK9.

Pyrimidine ribonucleotide biosynthesis, UMP => UDP/UTP,CDP/CTP (module M00052, complete in this genome):
1. UMP <=> UDP. ATP + UMP <=> ADP + UDP (R00158, EC 2.7.4.14). Catalysed by UMP-CMP kinase: CMPK1 (101051541); UMP-CMP kinase 2, mitochondrial: CMPK2 (101043533).
2. UDP <=> UTP. ATP + UDP <=> ADP + UTP (R00156, EC 2.7.4.6). Catalysed by nucleoside-diphosphate kinase: 101038455, NME6, NME4, NME3, NME7, NME1; adenylate/nucleoside-diphosphate kinase: AK9.
3. UTP => CTP. ATP + UTP + Ammonia <=> ADP + Orthophosphate + CTP (R00571, EC 6.3.4.2). Catalysed by CTP synthase: CTPS1 (101031513), CTPS2 (101048780). Alternatively: ATP + UTP + L-Glutamine + H2O <=> ADP + Orthophosphate + CTP + L-Glutamate (R00573, EC 6.3.4.2). Catalysed by CTP synthase: CTPS1, CTPS2.
4. CTP <=> CDP. ATP + CDP <=> ADP + CTP (R00570, EC 2.7.4.6). Catalysed by nucleoside-diphosphate kinase: 101038455, NME6, NME4, NME3, NME7, NME1; adenylate/nucleoside-diphosphate kinase: AK9.

Guanine ribonucleotide degradation, GMP => Urate (module M00959, complete in this genome):
1. GMP => Guanosine. GMP + H2O <=> Guanosine + Orthophosphate (R01227, EC 3.1.3.5). Catalysed by 5'-nucleotidase: NT5C1A, NT5C, NT5C2, NT5M, 101051166, NT5C1B; 5'-nucleotidase: NT5E.
2. Guanosine <=> Guanine. Guanosine + Orthophosphate <=> Guanine + alpha-D-Ribose 1-phosphate (R02147, EC 2.4.2.1). Catalysed by purine-nucleoside phosphorylase: PNP; purine-nucleoside/S-methyl-5'-thioadenosine phosphorylase / adenosine deaminase: LACC1.
3. Guanine => Xanthine. Guanine + H2O <=> Xanthine + Ammonia (R01676, EC 3.5.4.3). Catalysed by guanine deaminase: GDA (101037938).
4. Xanthine => Urate. Reaction R02103 (XDH), as in step 7 of module M00958. Alternatively: Reaction R02107 (XDH), as in step 7 of module M00958.

Further reactions:
ADP => AMP. ADP + H2O <=> AMP + Orthophosphate (R00122, EC 3.6.1.5). Catalysed by apyrase: ENTPD8 (101027723), ENTPD1 (101037434), ENTPD3 (101044080).
Adenine <=> AMP. AMP + Diphosphate <=> Adenine + 5-Phospho-alpha-D-ribose 1-diphosphate (R00190, EC 2.4.2.7). Catalysed by adenine phosphoribosyltransferase: APRT (101032464).
Hypoxanthine => IMP. IMP + Diphosphate <=> Hypoxanthine + 5-Phospho-alpha-D-ribose 1-diphosphate (R01132, EC 2.4.2.8). Catalysed by hypoxanthine phosphoribosyltransferase: HPRT1 (101053337).
GDP => GMP. GDP + H2O <=> GMP + Orthophosphate (R00328, EC 3.6.1.5, 3.6.1.6). Catalysed by apyrase: ENTPD8, ENTPD1, ENTPD3; ectonucleoside triphosphate diphosphohydrolase 5/6: ENTPD5 (101035743), ENTPD6 (101048728); soluble calcium-activated nucleotidase 1: CANT1 (101044293); ectonucleoside triphosphate diphosphohydrolase 4: ENTPD4 (101049938).
GMP => IMP. IMP + Ammonia + NADP+ <=> GMP + NADPH + H+ (R01134, EC 1.7.1.7). Catalysed by GMP reductase: GMPR (101046926), GMPR2 (101050395).
Deoxyguanosine => dGMP. ATP + Deoxyguanosine <=> ADP + dGMP (R01967, EC 2.7.1.113). Catalysed by deoxycitidine/deoxyadenosine/deoxyguanosine kinase: DCK (101045176); deoxyguanosine kinase: DGUOK (101029411).
dGMP => Deoxyguanosine. dGMP + H2O <=> Deoxyguanosine + Orthophosphate (R01968, EC 3.1.3.5, 3.1.3.89). Catalysed by 5'-nucleotidase: NT5C1A, NT5C, NT5C2, NT5M, 101051166, NT5C1B; 5'-deoxynucleotidase: HDDC2 (101049796); 5'-nucleotidase: NT5E.
Deoxyguanosine <=> Guanine. Deoxyguanosine + Orthophosphate <=> Guanine + 2-Deoxy-D-ribose 1-phosphate (R01969, EC 2.4.2.1). Catalysed by purine-nucleoside phosphorylase: PNP.
Guanine => GMP. GMP + Diphosphate <=> Guanine + 5-Phospho-alpha-D-ribose 1-diphosphate (R01229, EC 2.4.2.8). Catalysed by hypoxanthine phosphoribosyltransferase: HPRT1.
dGMP <=> dGDP. ATP + dGMP <=> ADP + dGDP (R02090, EC 2.7.4.8). Catalysed by guanylate kinase: GUK1.
CDP => CMP. CDP + H2O <=> CMP + Orthophosphate (R00514, EC 3.6.1.5). Catalysed by apyrase: ENTPD8, ENTPD1, ENTPD3.
UMP => Uridine. UMP + H2O <=> Uridine + Orthophosphate (R00963, EC 3.1.3.5). Catalysed by 5'-nucleotidase: NT5C1A, NT5C, NT5C2, NT5M, 101051166, NT5C1B; 5'-nucleotidase: NT5E.
Uridine => UMP. ATP + Uridine <=> ADP + UMP (R00964, EC 2.7.1.48). Catalysed by uridine kinase: UCK2 (101032741), UCKL1 (101051202), UCK1 (101051853).
Uridine => UMP. GTP + Uridine <=> GDP + UMP (R00968, EC 2.7.1.48). Catalysed by uridine kinase: UCK2, UCKL1, UCK1.
Uridine <=> Uracil. Uridine + Orthophosphate <=> Uracil + alpha-D-Ribose 1-phosphate (R01876, EC 2.4.2.3). Catalysed by uridine phosphorylase: UPP1 (101038454), UPP2 (101051132).
CMP => Cytidine. CMP + H2O <=> Cytidine + Orthophosphate (R00511, EC 3.1.3.5, 3.1.3.91). Catalysed by 5'-nucleotidase: NT5C1A, NT5C, NT5C2, NT5M, 101051166, NT5C1B; 5'-nucleotidase: NT5E; 7-methylguanosine nucleotidase: NT5C3A (101029900), NT5C3B (101048940).
Cytidine => CMP. ATP + Cytidine <=> ADP + CMP (R00513, EC 2.7.1.48). Catalysed by uridine kinase: UCK2, UCKL1, UCK1.
CMP <=> CDP. ATP + CMP <=> ADP + CDP (R00512, EC 2.7.4.14). Catalysed by UMP-CMP kinase: CMPK1; UMP-CMP kinase 2, mitochondrial: CMPK2.
Cytidine => CMP. GTP + Cytidine <=> GDP + CMP (R00517, EC 2.7.1.48). Catalysed by uridine kinase: UCK2, UCKL1, UCK1.
Cytidine => Uridine. Cytidine + H2O <=> Uridine + Ammonia (R01878, EC 3.5.4.5). Catalysed by cytidine deaminase: CDA (101029168).
dCTP => dCMP. dCTP + H2O <=> dCMP + Diphosphate (R01668, EC 3.6.1.12). Catalysed by dCTP diphosphatase: DCTPP1 (101051189).
dCMP => dUMP. dCMP + H2O <=> dUMP + Ammonia (R01663, EC 3.5.4.12). Catalysed by dCMP deaminase: DCTD (101034131).
dUMP => dUDP. ATP + dUMP <=> ADP + dUDP (R02098, EC 2.7.4.9). Catalysed by dTMP kinase: DTYMK.
dUMP => Deoxyuridine. dUMP + H2O <=> Deoxyuridine + Orthophosphate (R02102, EC 3.1.3.5, 3.1.3.89). Catalysed by 5'-nucleotidase: NT5C1A, NT5C, NT5C2, NT5M, 101051166, NT5C1B; 5'-deoxynucleotidase: HDDC2; 5'-nucleotidase: NT5E.
Deoxyuridine => dUMP. ATP + Deoxyuridine <=> ADP + dUMP (R02099, EC 2.7.1.21). Catalysed by thymidine kinase: TK2 (101041037), TK1 (101047163).
dCMP => Deoxycytidine. dCMP + H2O <=> Deoxycytidine + Orthophosphate (R01664, EC 3.1.3.5, 3.1.3.89). Catalysed by 5'-nucleotidase: NT5C1A, NT5C, NT5C2, NT5M, 101051166, NT5C1B; 5'-deoxynucleotidase: HDDC2; 5'-nucleotidase: NT5E.
Deoxycytidine => dCMP. ATP + Deoxycytidine <=> ADP + dCMP (R01666, EC 2.7.1.74). Catalysed by deoxycitidine/deoxyadenosine/deoxyguanosine kinase: DCK.
dCMP <=> dCDP. ATP + dCMP <=> ADP + dCDP (R01665, EC 2.7.4.14). Catalysed by UMP-CMP kinase: CMPK1; UMP-CMP kinase 2, mitochondrial: CMPK2.
Deoxycytidine => Deoxyuridine. Deoxycytidine + H2O <=> Deoxyuridine + Ammonia (R02485, EC 3.5.4.5). Catalysed by cytidine deaminase: CDA.
dTMP => Thymidine. dTMP + H2O <=> Thymidine + Orthophosphate (R01569, EC 3.1.3.5, 3.1.3.89). Catalysed by 5'-nucleotidase: NT5C1A, NT5C, NT5C2, NT5M, 101051166, NT5C1B; 5'-deoxynucleotidase: HDDC2; 5'-nucleotidase: NT5E.
Thymidine => dTMP. ATP + Thymidine <=> ADP + dTMP (R01567, EC 2.7.1.21). Catalysed by thymidine kinase: TK2, TK1.
Thymidine <=> Thymine. Thymidine + Orthophosphate <=> Thymine + 2-Deoxy-D-ribose 1-phosphate (R01570, EC 2.4.2.4). Catalysed by thymidine phosphorylase: TYMP (101043242).
dTDP => dTMP. dTDP + H2O <=> dTMP + Orthophosphate (R02092, EC 3.6.1.5). Catalysed by apyrase: ENTPD8, ENTPD1, ENTPD3.
dTTP => dTDP. dTTP + H2O <=> dTDP + Orthophosphate (R02095, EC 3.6.1.5). Catalysed by apyrase: ENTPD8, ENTPD1, ENTPD3.
dTTP => dTMP. dTTP + H2O <=> dTMP + Diphosphate (R11323, EC 3.6.1.9, 3.6.1.-). Catalysed by ectonucleotide pyrophosphatase/phosphodiesterase family member 1/3: ENPP1 (101030013), ENPP3 (101038670); putative bifunctional nucleoside triphosphate pyrophosphatase / methyltransferase: ASMTL (101045614).
Adenosine <=> AMP. ATP + Adenosine <=> ADP + AMP (R00185, EC 2.7.1.20). Catalysed by adenosine kinase: ADK (101041598).
Adenosine <=> Adenine. Adenosine + Orthophosphate <=> Adenine + alpha-D-Ribose 1-phosphate (R01561, EC 2.4.2.1). Catalysed by purine-nucleoside phosphorylase: PNP; purine-nucleoside/S-methyl-5'-thioadenosine phosphorylase / adenosine deaminase: LACC1.
Xanthine => Xanthosine 5'-phosphate. Xanthosine 5'-phosphate + Diphosphate <=> Xanthine + 5-Phospho-alpha-D-ribose 1-diphosphate (R02142, EC 2.4.2.8). Catalysed by hypoxanthine phosphoribosyltransferase: HPRT1.
Xanthosine 5'-phosphate => Xanthosine. Xanthosine 5'-phosphate + H2O <=> Xanthosine + Orthophosphate (R02719, EC 3.1.3.5). Catalysed by 5'-nucleotidase: NT5C1A, NT5C, NT5C2, NT5M, 101051166, NT5C1B; 5'-nucleotidase: NT5E.
Xanthosine <=> Xanthine. Xanthosine + Orthophosphate <=> Xanthine + alpha-D-Ribose 1-phosphate (R02297, EC 2.4.2.1). Catalysed by purine-nucleoside phosphorylase: PNP.
ATP => ADP. ATP + H2O <=> ADP + Orthophosphate (R00086, EC 3.6.1.15, 3.6.1.5, 3.6.1.-). Catalysed by adenosinetriphosphatase: ENTPD2 (101027940); apyrase: ENTPD8, ENTPD1, ENTPD3; nucleoside-triphosphatase: NTPCR (101045439).
ATP => AMP. ATP + H2O <=> AMP + Diphosphate (R00087, EC 3.6.1.9). Catalysed by ectonucleotide pyrophosphatase/phosphodiesterase family member 1/3: ENPP1, ENPP3.
GTP => GDP. GTP + H2O <=> GDP + Orthophosphate (R00335, EC 3.6.1.5). Catalysed by apyrase: ENTPD8, ENTPD1, ENTPD3.
GTP => GMP. GTP + H2O <=> GMP + Diphosphate (R00426, EC 3.6.1.9). Catalysed by ectonucleotide pyrophosphatase/phosphodiesterase family member 1/3: ENPP1, ENPP3.
UTP => UDP. UTP + H2O <=> UDP + Orthophosphate (R00159, EC 3.6.1.5). Catalysed by apyrase: ENTPD8, ENTPD1, ENTPD3.
UTP => UMP. UTP + H2O <=> UMP + Diphosphate (R00662, EC 3.6.1.9, 3.6.1.-). Catalysed by ectonucleotide pyrophosphatase/phosphodiesterase family member 1/3: ENPP1, ENPP3; putative bifunctional nucleoside triphosphate pyrophosphatase / methyltransferase: ASMTL.
CTP => CMP. CTP + H2O <=> CMP + Diphosphate (R00515, EC 3.6.1.9, 3.6.1.-). Catalysed by ectonucleotide pyrophosphatase/phosphodiesterase family member 1/3: ENPP1, ENPP3; putative bifunctional nucleoside triphosphate pyrophosphatase / methyltransferase: ASMTL.
CTP => CDP. CTP + H2O <=> CDP + Orthophosphate (R00569, EC 3.6.1.5). Catalysed by apyrase: ENTPD8, ENTPD1, ENTPD3.
XTP => Xanthosine 5'-phosphate. XTP + H2O <=> Xanthosine 5'-phosphate + Diphosphate (R02720, EC 3.6.1.66). Catalysed by XTP/dITP diphosphohydrolase: ITPA (101030275).
dIDP <=> dITP. ATP + dIDP <=> ADP + dITP (R03530, EC 2.7.4.6). Catalysed by nucleoside-diphosphate kinase: 101038455, NME6, NME4, NME3, NME7, NME1; adenylate/nucleoside-diphosphate kinase: AK9.
dITP => 2'-Deoxyinosine 5'-phosphate. dITP + H2O <=> 2'-Deoxyinosine 5'-phosphate + Diphosphate (R03531, EC 3.6.1.66). Catalysed by XTP/dITP diphosphohydrolase: ITPA.
2'-Deoxyinosine 5'-phosphate => Deoxyinosine. 2'-Deoxyinosine 5'-phosphate + H2O <=> Deoxyinosine + Orthophosphate (R12958, EC 3.1.3.5, 3.1.3.89). Catalysed by 5'-nucleotidase: NT5C1A, NT5C, NT5C2, NT5M, 101051166, NT5C1B; 5'-deoxynucleotidase: HDDC2; 5'-nucleotidase: NT5E.
Deoxyinosine <=> Hypoxanthine. Deoxyinosine + Orthophosphate <=> Hypoxanthine + 2-Deoxy-D-ribose 1-phosphate (R02748, EC 2.4.2.1). Catalysed by purine-nucleoside phosphorylase: PNP.
dIDP => 2'-Deoxyinosine 5'-phosphate. dIDP + H2O <=> 2'-Deoxyinosine 5'-phosphate + Orthophosphate (R10235, EC 3.6.1.64). Catalysed by U8 snoRNA-decapping enzyme: NUDT16 (101048719), 101049032.
ITP => IDP. ITP + H2O <=> IDP + Orthophosphate (R00719, EC 3.6.1.5). Catalysed by apyrase: ENTPD8, ENTPD1, ENTPD3.
IDP <=> ITP. ATP + IDP <=> ADP + ITP (R00722, EC 2.7.4.6). Catalysed by nucleoside-diphosphate kinase: 101038455, NME6, NME4, NME3, NME7, NME1; adenylate/nucleoside-diphosphate kinase: AK9.
IDP => IMP. IDP + H2O <=> IMP + Orthophosphate (R00961, EC 3.6.1.5, 3.6.1.6, 3.6.1.64). Catalysed by apyrase: ENTPD8, ENTPD1, ENTPD3; ectonucleoside triphosphate diphosphohydrolase 5/6: ENTPD5, ENTPD6; soluble calcium-activated nucleotidase 1: CANT1; ectonucleoside triphosphate diphosphohydrolase 4: ENTPD4; U8 snoRNA-decapping enzyme: NUDT16, 101049032.
dAMP <=> dADP. ATP + dAMP <=> ADP + dADP (R01547, EC 2.7.4.3). Catalysed by adenylate kinase: AK8, AK7, AK4, AK5, AK2, AK1; adenylate kinase: AK6; adenylate/nucleoside-diphosphate kinase: AK9.
dAMP => Deoxyadenosine. dAMP + H2O <=> Deoxyadenosine + Orthophosphate (R02088, EC 3.1.3.5, 3.1.3.89). Catalysed by 5'-nucleotidase: NT5C1A, NT5C, NT5C2, NT5M, 101051166, NT5C1B; 5'-deoxynucleotidase: HDDC2; 5'-nucleotidase: NT5E.
Deoxyadenosine => dAMP. ATP + Deoxyadenosine <=> ADP + dAMP (R02089, EC 2.7.1.76). Catalysed by deoxycitidine/deoxyadenosine/deoxyguanosine kinase: DCK.
Deoxyadenosine => Deoxyinosine. Deoxyadenosine + H2O <=> Deoxyinosine + Ammonia (R02556, EC 3.5.4.4). Catalysed by adenosine deaminase: ADA; adenosine deaminase CECR1: CECR1.
Deoxyadenosine <=> Adenine. Deoxyadenosine + Orthophosphate <=> Adenine + 2-Deoxy-D-ribose 1-phosphate (R02557, EC 2.4.2.1). Catalysed by purine-nucleoside phosphorylase: PNP.

Modules complete in this genome:
Adenine ribonucleotide biosynthesis, IMP => ADP,ATP (M00049)
Guanine ribonucleotide biosynthesis, IMP => GDP,GTP (M00050)
Pyrimidine ribonucleotide biosynthesis, UMP => UDP/UTP,CDP/CTP (M00052)
Deoxyribonucleotide biosynthesis, ADP/GDP/CDP/UDP => dATP/dGTP/dCTP/dUTP (M00053)
Pyrimidine deoxyribonucleotide biosynthesis, UDP => dTTP (M00938)
Guanine ribonucleotide degradation, GMP => Urate (M00959)
Adenine ribonucleotide degradation, AMP => Urate (M00958)
